Cysteine and methionine metabolism in Tsukamurella paurometabola DSM 20162
Subsystem of KBase model GCF_000092225.1, a genome-scale metabolic model of Tsukamurella paurometabola DSM 20162. It holds 14 reactions and 15 genes.
The model file names no subsystems; reactions are grouped by the subsystem or pathway that their identifiers have in BiGG, VMH, KEGG or MetaCyc, so a group may be only a fragment of its pathway.

- Acetyl-CoA + L-Homoserine → CoA + O-Acetyl-L-homoserine in the cytosol. Acetyl-CoA:L-homoserine O-acetyltransferase (EC 2.3.1.31), encoded by TPAU_RS04705.
- H2S2O3 + O-Acetyl-L-homoserine + trdrd → Acetate + H+ + Sulfite + Homocysteine + trdox in the cytosol. O-acetyl-L-homoserine acetate-lyase (L-homocysteine forming), encoded by TPAU_RS02640 and TPAU_RS16940.
- Homocysteine + 5-Methyltetrahydrofolate ⇌ L-Methionine + Tetrahydrofolate in the cytosol. 5-Methyltetrahydrofolate:L-homocysteine S-methyltransferase (EC 2.1.1.13), encoded by TPAU_RS10740.
- H2O + ATP + L-Methionine → Phosphate + PPi + S-Adenosyl-L-methionine + H+ in the cytosol. ATP:L-methionine S-adenosyltransferase (EC 2.5.1.6), encoded by TPAU_RS12885.
- S-Adenosyl-L-methionine + H+ → CO2 + S-Adenosylmethioninamine in the cytosol. S-adenosyl-L-methionine carboxy-lyase [(5-deoxy-5-adenosyl)(3-aminopropyl)methylsulfonium-forming] (EC 4.1.1.50), no gene assigned.
- Putrescine + S-Adenosylmethioninamine → H+ + 5-Methylthioadenosine + Spermidine in the cytosol. S-Adenosylmethioninamine:putrescine 3-aminopropyltransferase (EC 2.5.1.16), encoded by TPAU_RS11660.
- Phosphate + 5-Methylthioadenosine ⇌ Adenine + methylthioribose-1-phosphate in the cytosol. S-methyl-5'-thioadenosine:phosphate S-methyl-5-thio-alpha-D-ribosyl-transferase (EC 2.4.2.28), encoded by TPAU_RS02195.
- H2O + L-Methionine + trdox ⇌ L-Methionine S-oxide + trdrd in the cytosol. L-methionine:oxidized-thioredoxin S-oxidoreductase (EC 1.8.4.13, 1.8.4.14), encoded by TPAU_RS05475.
- L-Glutamate + 4-methylthio 2-oxobutyrate ⇌ 2-Oxoglutarate + L-Methionine in the cytosol. 2-keto-4-methylthiobutyrate transamination (EC 2.6.1.5, 2.6.1.57), encoded by TPAU_RS03975.
- H2O + S-Adenosyl-homocysteine ⇌ Homocysteine + Adenosine in the cytosol. S-Adenosyl-L-homocysteine hydrolase (EC 3.3.1.1), encoded by TPAU_RS05955.
- H2S + O-Acetyl-L-homoserine → Acetate + Homocysteine in the cytosol. O-acetyl-L-homoserine:hydrogen sulfide S-(3-amino-3-carboxypropyl)transferase (EC 2.5.1.49, 4.2.99.10), encoded by TPAU_RS02640 and TPAU_RS16940.
- H2S + O-Acetyl-L-serine → Acetate + L-Cysteine in the cytosol. O3-acetyl-L-serine:hydrogen-sulfide 2-amino-2-carboxyethyltransferase (EC 2.5.1.47, 2.5.1.65), encoded by (TPAU_RS21435 and TPAU_RS18605) or (TPAU_RS06465 and TPAU_RS03415).
- H2O + L-Cysteine → NH3 + Pyruvate + H+ + H2S in the cytosol. L-Cysteine hydrogen-sulfide-lyase (deaminating; pyruvate-forming) (EC 4.1.99.1, 4.4.1.1, 4.4.1.28), encoded by TPAU_RS15760.
- H2S + O-Succinyl-L-homoserine → Succinate + Homocysteine in the cytosol. O4-succinyl-L-homoserine:hydrogen sulfide S-(3-amino-3-carboxypropyl)transferase (EC 2.5.1.-, 2.5.1.48), encoded by TPAU_RS02640 and TPAU_RS16940.